Pathway: Biosynthesis of secondary metabolites - Streptomyces secundicynarae (part 1 of 2)
KEGG pathway ssec01110
Organism: Streptomyces secundicynarae (Prokaryotes > Bacteria > Actinomycetota > Streptomyces)
Projected from a reference pathway through KEGG orthologs, so not all of it need apply to this organism.
Only part of this genome's gene assignments is listed here.
Class: Pathway map

[Histidine biosynthesis, PRPP => histidine (module M00026, complete in this genome)]
(1) 5-Phospho-alpha-D-ribose 1-diphosphate <=> 1-(5-Phospho-D-ribosyl)-ATP. 1-(5-Phospho-D-ribosyl)-ATP + Diphosphate <=> ATP + 5-Phospho-alpha-D-ribose 1-diphosphate (R01071, EC 2.4.2.17). Catalysed by ATP phosphoribosyltransferase: hisG (ABZO29_37320).
(2) 1-(5-Phospho-D-ribosyl)-ATP <=> Phosphoribosyl-AMP. Reaction R04035.
(3) Phosphoribosyl-AMP <=> 5-(5-Phospho-D-ribosylaminoformimino)-1-(5-phosphoribosyl)-imidazole-4-carboxamide. Phosphoribosyl-AMP + H2O <=> 5-(5-Phospho-D-ribosylaminoformimino)-1-(5-phosphoribosyl)-imidazole-4-carboxamide (R04037, EC 3.5.4.19). Catalysed by phosphoribosyl-AMP cyclohydrolase: hisI (ABZO29_33145).
(4) 5-(5-Phospho-D-ribosylaminoformimino)-1-(5-phosphoribosyl)-imidazole-4-carboxamide <=> N-(5'-Phospho-D-1'-ribulosylformimino)-5-amino-1-(5''-phospho-D-ribosyl)-4-imidazolecarboxamide. Reaction R04640.
(5) N-(5'-Phospho-D-1'-ribulosylformimino)-5-amino-1-(5''-phospho-D-ribosyl)-4-imidazolecarboxamide <=> D-erythro-1-(Imidazol-4-yl)glycerol 3-phosphate. N-(5'-Phospho-D-1'-ribulosylformimino)-5-amino-1-(5''-phospho-D-ribosyl)-4-imidazolecarboxamide + L-Glutamine <=> D-erythro-1-(Imidazol-4-yl)glycerol 3-phosphate + 1-(5'-Phosphoribosyl)-5-amino-4-imidazolecarboxamide + L-Glutamate (R04558, EC 4.3.2.10). Catalysed by imidazole glycerol-phosphate synthase subunit HisF: hisF (ABZO29_33135); imidazole glycerol-phosphate synthase subunit HisH: hisH (ABZO29_33120).
(6) D-erythro-1-(Imidazol-4-yl)glycerol 3-phosphate <=> 3-(Imidazol-4-yl)-2-oxopropyl phosphate. Reaction R03457.
(7) 3-(Imidazol-4-yl)-2-oxopropyl phosphate <=> L-Histidinol phosphate. Reaction R03243.
(8) L-Histidinol phosphate <=> L-Histidinol. L-Histidinol phosphate + H2O <=> L-Histidinol + Orthophosphate (R03013, EC 3.1.3.15). Catalysed by histidinol-phosphatase: hisN (ABZO29_16360).
(9) L-Histidinol <=> L-Histidinal. L-Histidinol + NAD+ <=> L-Histidinal + NADH + H+ (R03012, EC 1.1.1.23). Catalysed by histidinol dehydrogenase: hisD (ABZO29_33100).
(10) L-Histidinal <=> L-Histidine. L-Histidinal + H2O + NAD+ <=> L-Histidine + NADH + H+ (R01163, EC 1.1.1.23). Catalysed by histidinol dehydrogenase: hisD.

[Heme biosynthesis, plants and bacteria, glutamate => heme (module M00121, complete in this genome)]
(1) L-Glutamate <=> L-Glutamyl-tRNA(Glu). tRNA(Glu) + L-Glutamate + ATP <=> L-Glutamyl-tRNA(Glu) + Diphosphate + AMP (R05578, EC 6.1.1.17). Catalysed by glutamyl-tRNA synthetase: gltX (ABZO29_14585).
(2) L-Glutamyl-tRNA(Glu) <=> (S)-4-Amino-5-oxopentanoate. Reaction R04109.
(3) (S)-4-Amino-5-oxopentanoate <=> 5-Aminolevulinate. Reaction R02272.
(4) 5-Aminolevulinate <=> Porphobilinogen. 2 5-Aminolevulinate <=> Porphobilinogen + 2 H2O (R00036, EC 4.2.1.24). Catalysed by porphobilinogen synthase: hemB (ABZO29_19855).
(5) Porphobilinogen <=> Hydroxymethylbilane. 4 Porphobilinogen + H2O <=> Hydroxymethylbilane + 4 Ammonia (R00084, EC 2.5.1.61). Catalysed by hydroxymethylbilane synthase: hemC (ABZO29_19880), hemC (ABZO29_42120).
(6) Hydroxymethylbilane <=> Uroporphyrinogen III. Reaction R03165.
(7) Uroporphyrinogen III <=> Coproporphyrinogen III. Uroporphyrinogen III <=> Coproporphyrinogen III + 4 CO2 (R03197, EC 4.1.1.37). Catalysed by uroporphyrinogen decarboxylase: hemE (ABZO29_12515).
(8) Coproporphyrinogen III <=> Protoporphyrinogen IX. Reaction R03220 or R06895.
(9) Protoporphyrinogen IX <=> Protoporphyrin. Protoporphyrinogen IX + 3 Oxygen <=> Protoporphyrin + 3 Hydrogen peroxide (R03222, EC 1.3.3.4). Catalysed by protoporphyrinogen/coproporphyrinogen III oxidase: hemG (ABZO29_12490).
(10) Protoporphyrin <=> Heme. Reaction R00310.

[Ornithine-ammonia cycle (module M00978, complete in this genome)]
(1) Ammonia <=> L-Glutamine. Reaction R00253.
(2) L-Glutamine <=> Carbamoyl phosphate. 2 ATP + L-Glutamine + HCO3- + H2O <=> 2 ADP + Orthophosphate + L-Glutamate + Carbamoyl phosphate (R00575, EC 6.3.5.5). Catalysed by carbamoyl-phosphate synthase large subunit: carB (ABZO29_36790); carbamoyl-phosphate synthase small subunit: carA (ABZO29_36785).
(3) Carbamoyl phosphate <=> L-Citrulline. Carbamoyl phosphate + L-Ornithine <=> Orthophosphate + L-Citrulline (R01398, EC 2.1.3.3). Catalysed by ornithine carbamoyltransferase: argF (ABZO29_12795), argF (ABZO29_41105).
(4) L-Citrulline <=> N-(L-Arginino)succinate. ATP + L-Citrulline + L-Aspartate <=> AMP + Diphosphate + N-(L-Arginino)succinate (R01954, EC 6.3.4.5). Catalysed by argininosuccinate synthase: argG (ABZO29_42650).
(5) N-(L-Arginino)succinate <=> L-Arginine. N-(L-Arginino)succinate <=> Fumarate + L-Arginine (R01086, EC 4.3.2.1). Catalysed by argininosuccinate lyase: argH (ABZO29_36280).
(6) L-Arginine <=> CO2 + Ammonia. L-Arginine + 2 H2O <=> L-Ornithine + CO2 + 2 Ammonia (R13308, EC 3.5.3.27). Catalysed by arginine dihydrolase: ddaH (ABZO29_38730).

[C5 isoprenoid biosynthesis, non-mevalonate pathway (module M00096, complete in this genome)]
(1) D-Glyceraldehyde 3-phosphate + Pyruvate <=> 1-Deoxy-D-xylulose 5-phosphate. Reaction R05636.
(2) 1-Deoxy-D-xylulose 5-phosphate <=> 2-C-Methyl-D-erythritol 4-phosphate. 2-C-Methyl-D-erythritol 4-phosphate + NADP+ <=> 1-Deoxy-D-xylulose 5-phosphate + NADPH + H+ (R05688, EC 1.1.1.267). Catalysed by 1-deoxy-D-xylulose-5-phosphate reductoisomerase: dxr (ABZO29_13930).
(3) 2-C-Methyl-D-erythritol 4-phosphate <=> 4-(Cytidine 5'-diphospho)-2-C-methyl-D-erythritol. Reaction R05633.
(4) 4-(Cytidine 5'-diphospho)-2-C-methyl-D-erythritol <=> 2-Phospho-4-(cytidine 5'-diphospho)-2-C-methyl-D-erythritol. Reaction R05634.
(5) 2-Phospho-4-(cytidine 5'-diphospho)-2-C-methyl-D-erythritol <=> 2-C-Methyl-D-erythritol 2,4-cyclodiphosphate. Reaction R05637.
(6) 2-C-Methyl-D-erythritol 2,4-cyclodiphosphate <=> 1-Hydroxy-2-methyl-2-butenyl 4-diphosphate. 2-C-Methyl-D-erythritol 2,4-cyclodiphosphate + 2 Reduced ferredoxin <=> 1-Hydroxy-2-methyl-2-butenyl 4-diphosphate + H2O + 2 Oxidized ferredoxin (R08689, EC 1.17.7.1). Catalysed by (E)-4-hydroxy-3-methylbut-2-enyl-diphosphate synthase: ispG (ABZO29_08345), ispG (ABZO29_13920). Alternatively: 1-Hydroxy-2-methyl-2-butenyl 4-diphosphate + H2O + Oxidized flavodoxin <=> 2-C-Methyl-D-erythritol 2,4-cyclodiphosphate + Reduced flavodoxin (R10859, EC 1.17.7.3). Catalysed by (E)-4-hydroxy-3-methylbut-2-enyl-diphosphate synthase: ispG.
(7) 1-Hydroxy-2-methyl-2-butenyl 4-diphosphate <=> Isopentenyl diphosphate. Reaction R05884.
(8) Isopentenyl diphosphate <=> Dimethylallyl diphosphate (R01123, EC 5.3.3.2). Catalysed by isopentenyl-diphosphate Delta-isomerase: idi (ABZO29_08435).

[C10-C20 isoprenoid biosynthesis, bacteria (module M00364, complete in this genome)]
(1) Dimethylallyl diphosphate + Isopentenyl diphosphate <=> Geranyl diphosphate. Dimethylallyl diphosphate + Isopentenyl diphosphate <=> Diphosphate + Geranyl diphosphate (R01658, EC 2.5.1.1). Catalysed by geranylgeranyl diphosphate synthase, type I: ABZO29_08365.
(2) Geranyl diphosphate + Isopentenyl diphosphate <=> trans,trans-Farnesyl diphosphate. Geranyl diphosphate + Isopentenyl diphosphate <=> Diphosphate + trans,trans-Farnesyl diphosphate (R02003, EC 2.5.1.10). Catalysed by geranylgeranyl diphosphate synthase, type I: ABZO29_08365.
(3) trans,trans-Farnesyl diphosphate + Isopentenyl diphosphate <=> Geranylgeranyl diphosphate. trans,trans-Farnesyl diphosphate + Isopentenyl diphosphate <=> Diphosphate + Geranylgeranyl diphosphate (R02061, EC 2.5.1.29). Catalysed by geranylgeranyl diphosphate synthase, type I: ABZO29_08365.

[Leucine biosynthesis, 2-oxoisovalerate => 2-oxoisocaproate (module M00432, complete in this genome)]
(1) 3-Methyl-2-oxobutanoic acid + Acetyl-CoA <=> alpha-Isopropylmalate. alpha-Isopropylmalate + CoA <=> Acetyl-CoA + 3-Methyl-2-oxobutanoic acid + H2O (R01213, EC 2.3.3.13). Catalysed by 2-isopropylmalate synthase: cimA (ABZO29_14680), leuA (ABZO29_29325).
(2) alpha-Isopropylmalate <=> (2R,3S)-3-Isopropylmalate. alpha-Isopropylmalate <=> 2-Isopropylmaleate + H2O (R03968, EC 4.2.1.33). Catalysed by 3-isopropylmalate/(R)-2-methylmalate dehydratase large subunit: leuC (ABZO29_14535); 3-isopropylmalate/(R)-2-methylmalate dehydratase small subunit: leuD (ABZO29_14530). Then: (2R,3S)-3-Isopropylmalate <=> 2-Isopropylmaleate + H2O (R04001, EC 4.2.1.33). Catalysed by 3-isopropylmalate/(R)-2-methylmalate dehydratase large subunit: leuC; 3-isopropylmalate/(R)-2-methylmalate dehydratase small subunit: leuD.
(3) (2R,3S)-3-Isopropylmalate => 4-Methyl-2-oxopentanoate. Reaction R04426 then R01652.

[Shikimate pathway, phosphoenolpyruvate + erythrose-4P => chorismate (module M00022, partly present)]
(1) Phosphoenolpyruvate + D-Erythrose 4-phosphate <=> 2-Dehydro-3-deoxy-D-arabino-heptonate 7-phosphate. Phosphoenolpyruvate + D-Erythrose 4-phosphate + H2O <=> 2-Dehydro-3-deoxy-D-arabino-heptonate 7-phosphate + Orthophosphate (R01826, EC 2.5.1.54). Catalysed by 3-deoxy-7-phosphoheptulonate synthase: ABZO29_32775.
(2) 2-Dehydro-3-deoxy-D-arabino-heptonate 7-phosphate <=> 3-Dehydroquinate. 2-Dehydro-3-deoxy-D-arabino-heptonate 7-phosphate <=> 3-Dehydroquinate + Orthophosphate (R03083, EC 4.2.3.4). Catalysed by 3-dehydroquinate synthase: aroB (ABZO29_36735).
(3) 3-Dehydroquinate <=> 3-Dehydroshikimate. 3-Dehydroquinate <=> 3-Dehydroshikimate + H2O (R03084, EC 4.2.1.10). Catalysed by 3-dehydroquinate dehydratase II: aroQ (ABZO29_33755).
(4) 3-Dehydroshikimate <=> Shikimate. Reaction R02413.
(5) Shikimate <=> Shikimate 3-phosphate. Reaction R02412.
(6) Shikimate 3-phosphate <=> 5-O-(1-Carboxyvinyl)-3-phosphoshikimate. Phosphoenolpyruvate + Shikimate 3-phosphate <=> Orthophosphate + 5-O-(1-Carboxyvinyl)-3-phosphoshikimate (R03460, EC 2.5.1.19). Catalysed by 3-phosphoshikimate 1-carboxyvinyltransferase: aroA (ABZO29_16340), aroA (ABZO29_27900).
(7) 5-O-(1-Carboxyvinyl)-3-phosphoshikimate <=> Chorismate. 5-O-(1-Carboxyvinyl)-3-phosphoshikimate <=> Chorismate + Orthophosphate (R01714, EC 4.2.3.5). Catalysed by chorismate synthase: aroC (ABZO29_36725).

[Siroheme biosynthesis, glutamyl-tRNA => siroheme (module M00846, partly present)]
(1) L-Glutamyl-tRNA(Glu) <=> (S)-4-Amino-5-oxopentanoate. Reaction R04109.
(2) (S)-4-Amino-5-oxopentanoate <=> 5-Aminolevulinate. Reaction R02272.
(3) 5-Aminolevulinate <=> Porphobilinogen. Reaction R00036 (hemB), as in step 4 of module M00121.
(4) Porphobilinogen <=> Hydroxymethylbilane. Reaction R00084 (hemC), as in step 5 of module M00121.
(5) Hydroxymethylbilane <=> Uroporphyrinogen III. Reaction R03165.
(6) Uroporphyrinogen III <=> Precorrin 2. 2 S-Adenosyl-L-methionine + Uroporphyrinogen III <=> 2 S-Adenosyl-L-homocysteine + Precorrin 2 (R03194, EC 2.1.1.107). Catalysed by uroporphyrin-III C-methyltransferase / precorrin-2 dehydrogenase / sirohydrochlorin ferrochelatase: cobA (ABZO29_36365).
(7) Precorrin 2 <=> Sirohydrochlorin. Precorrin 2 + NAD+ <=> Sirohydrochlorin + NADH + H+ (R03947, EC 1.3.1.76). Catalysed by uroporphyrin-III C-methyltransferase / precorrin-2 dehydrogenase / sirohydrochlorin ferrochelatase: cobA.
(8) Sirohydrochlorin <=> Siroheme. Siroheme + 2 H+ <=> Fe2+ + Sirohydrochlorin (R02864, EC 4.99.1.4). Catalysed by uroporphyrin-III C-methyltransferase / precorrin-2 dehydrogenase / sirohydrochlorin ferrochelatase: cobA.

[Trehalose biosynthesis, D-glucose-1P => trehalose (module M00565, partly present)]
(1) D-Glucose 1-phosphate <=> ADP-glucose. ATP + D-Glucose 1-phosphate <=> Diphosphate + ADP-glucose (R00948, EC 2.7.7.27). Catalysed by glucose-1-phosphate adenylyltransferase: glgC (ABZO29_07210).
(2) ADP-glucose <=> Amylose. Reaction R02421.
(3) Amylose <=> Starch. Reaction R02110.
(4) Starch <=> Maltodextrin. Starch + n H2O <=> (n+1) Maltodextrin (R11261, EC 3.2.1.68). Catalysed by isoamylase: glgX (ABZO29_12030), glgX (ABZO29_15075), glgX (ABZO29_42090).
(5) Maltodextrin <=> 1-alpha-D-[(1->4)-alpha-D-Glucosyl](n-1)-alpha-D-glucopyranoside (R01824, EC 5.4.99.15). Catalysed by (1->4)-alpha-D-glucan 1-alpha-D-glucosylmutase: treY (ABZO29_12035).
(6) 1-alpha-D-[(1->4)-alpha-D-Glucosyl](n-1)-alpha-D-glucopyranoside <=> alpha,alpha-Trehalose. 1-alpha-D-[(1->4)-alpha-D-Glucosyl](n-1)-alpha-D-glucopyranoside + H2O <=> alpha,alpha-Trehalose + Maltodextrin (R11256, EC 3.2.1.141). Catalysed by maltooligosyltrehalose trehalohydrolase: treZ (ABZO29_12060).

[Pantothenate biosynthesis, valine/L-aspartate => pantothenate (module M00119, partly present)]
(1) L-Valine <=> 3-Methyl-2-oxobutanoic acid. Reaction R01214.
(2) 3-Methyl-2-oxobutanoic acid <=> 2-Dehydropantoate. 5,10-Methylenetetrahydrofolate + 3-Methyl-2-oxobutanoic acid + H2O <=> Tetrahydrofolate + 2-Dehydropantoate (R01226, EC 2.1.2.11). Catalysed by 3-methyl-2-oxobutanoate hydroxymethyltransferase: panB (ABZO29_32135).
(3) 2-Dehydropantoate <=> (R)-Pantoate. Reaction R02472.
(4) New starting compound: L-Aspartate <=> beta-Alanine. L-Aspartate <=> beta-Alanine + CO2 (R00489, EC 4.1.1.11). Catalysed by aspartate 1-decarboxylase: panD (ABZO29_07245).
(5) (R)-Pantoate + beta-Alanine <=> Pantothenate. ATP + (R)-Pantoate + beta-Alanine <=> AMP + Diphosphate + Pantothenate (R02473, EC 6.3.2.1). Catalysed by pantoate--beta-alanine ligase: panC (ABZO29_20165).

[Phenylalanine biosynthesis, chorismate => phenylpyruvate => phenylalanine (module M00024, partly present)]
(1) Chorismate <=> Prephenate (R01715, EC 5.4.99.5). Catalysed by chorismate mutase: aroH (ABZO29_35070).
(2) Prephenate <=> Phenylpyruvate. Prephenate <=> Phenylpyruvate + H2O + CO2 (R01373, EC 4.2.1.51). Catalysed by prephenate dehydratase: pheA (ABZO29_22815).
(3) Phenylpyruvate <=> L-Phenylalanine. Reaction R00694.

[Further reactions]
Malonyl-CoA <=> 3,5,7,9,11,13,15-Heptaoxo-hexadecanoyl-[acp]. 8 Malonyl-CoA + Acyl-carrier protein <=> 3,5,7,9,11,13,15-Heptaoxo-hexadecanoyl-[acp] + 8 CO2 + 8 CoA (R09258, EC 2.3.1.-). Catalysed by minimal PKS chain-length factor (CLF/KS beta): ABZO29_24880.
3,5,7,9,11,13,15-Heptaoxo-hexadecanoyl-[acp] <=> 7,9,12-Octaketide intermediate 1 (R09259). Catalysed by minimal PKS chain-length factor (CLF/KS beta): ABZO29_24880.
7,9,12-Octaketide intermediate 1 <=> 7,9,12-Octaketide intermediate 2. 7,9,12-Octaketide intermediate 1 + NADPH + H+ <=> 7,9,12-Octaketide intermediate 2 + NADP+ (R09262, EC 1.1.1.-). Catalysed by ketoreductase: fabG (ABZO29_24890).
Malonamoyl-[acyl-carrier protein] + Malonyl-CoA <=> 18-Carbamoyl-3,5,7,9,11,13,15,17-octaoxooctadecanoyl-[acp]. Malonamoyl-[acyl-carrier protein] + 8 Malonyl-CoA <=> 18-Carbamoyl-3,5,7,9,11,13,15,17-octaoxooctadecanoyl-[acp] + 8 CO2 + 8 CoA (R11516, EC 2.3.1.260). Catalysed by minimal PKS chain-length factor (CLF/KS beta): ABZO29_24880.
18-Carbamoyl-3,5,7,9,11,13,15,17-octaoxooctadecanoyl-[acp] <=> C-9 Reduced nonaketamide. 18-Carbamoyl-3,5,7,9,11,13,15,17-octaoxooctadecanoyl-[acp] + NADPH + H+ <=> C-9 Reduced nonaketamide + NADP+ (R06642, EC 1.1.1.-). Catalysed by ketoreductase: fabG.
Malonyl-CoA <=> 3,5,7,9,11,13,15,17,19-Nonaoxo-eicosanoyl-[acp]. 10 Malonyl-CoA + Acyl-carrier protein <=> 3,5,7,9,11,13,15,17,19-Nonaoxo-eicosanoyl-[acp] + 10 CO2 + 10 CoA (R06643, EC 2.3.1.235, 2.3.1.-). Catalysed by minimal PKS chain-length factor (CLF/KS beta): ABZO29_24880.
7,9,12-Decaketide intermediate 1 <=> 7,9,12-Decaketide intermediate 2. 7,9,12-Decaketide intermediate 1 + NADPH + H+ <=> 7,9,12-Decaketide intermediate 2 + NADP+ (R09263, EC 1.1.1.-). Catalysed by ketoreductase: fabG.
3-Oxo-OPC8-CoA <=> OPC6-CoA. OPC6-CoA + Acetyl-CoA <=> CoA + 3-Oxo-OPC8-CoA (R07891, EC 2.3.1.16). Catalysed by acetyl-CoA acyltransferase: ABZO29_37960.
3-Oxo-OPC6-CoA <=> OPC4-CoA. OPC4-CoA + Acetyl-CoA <=> CoA + 3-Oxo-OPC6-CoA (R07895, EC 2.3.1.16). Catalysed by acetyl-CoA acyltransferase: ABZO29_37960.
3-Oxo-OPC4-CoA <=> (+)-7-Isojasmonic acid CoA. (+)-7-Isojasmonic acid CoA + Acetyl-CoA <=> CoA + 3-Oxo-OPC4-CoA (R07899, EC 2.3.1.16). Catalysed by acetyl-CoA acyltransferase: ABZO29_37960.
Acetyl-CoA <=> Acetoacetyl-CoA. 2 Acetyl-CoA <=> CoA + Acetoacetyl-CoA (R00238, EC 2.3.1.16). Catalysed by acetyl-CoA acyltransferase: ABZO29_37960.
Pyruvate <=> (S)-2-Acetolactate. (S)-2-Acetolactate + CO2 <=> 2 Pyruvate (R00226, EC 2.2.1.6). Catalysed by acetolactate synthase I/II/III large subunit: ABZO29_14775; acetolactate synthase I/III small subunit: ilvN (ABZO29_14770).
(R)-2,3-Dihydroxy-3-methylbutanoate <=> 3-Methyl-2-oxobutanoic acid. (R)-2,3-Dihydroxy-3-methylbutanoate <=> 3-Methyl-2-oxobutanoic acid + H2O (R04441, EC 4.2.1.9). Catalysed by dihydroxy-acid dehydratase: ilvD (ABZO29_20025).
2-Oxobutanoate <=> (S)-2-Aceto-2-hydroxybutanoate. Pyruvate + 2-Oxobutanoate <=> (S)-2-Aceto-2-hydroxybutanoate + CO2 (R08648, EC 2.2.1.6). Catalysed by acetolactate synthase I/II/III large subunit: ABZO29_14775; acetolactate synthase I/III small subunit: ilvN.
(R)-2,3-Dihydroxy-3-methylpentanoate <=> (S)-3-Methyl-2-oxopentanoic acid. (R)-2,3-Dihydroxy-3-methylpentanoate <=> (S)-3-Methyl-2-oxopentanoic acid + H2O (R05070, EC 4.2.1.9). Catalysed by dihydroxy-acid dehydratase: ilvD.
Glyoxylate + L-Glutamate <=> 2-Oxoglutarate + Glycine. Glycine + 2-Oxoglutarate <=> Glyoxylate + L-Glutamate (R00372, EC 2.6.1.-). Catalysed by 2-aminoadipate transaminase: ABZO29_19840.
Glycine <=> Ammonia. Glycine + Tetrahydrofolate + NAD+ <=> 5,10-Methylenetetrahydrofolate + Ammonia + CO2 + NADH + H+ (R01221, EC 1.4.1.27). Catalysed by dihydrolipoyl dehydrogenase: lpdA (ABZO29_10715), lpdA (ABZO29_32470); glycine cleavage system T protein (aminomethyltransferase): gcvT (ABZO29_15005).
GTP <=> 2,5-Diamino-6-(5-phospho-D-ribosylamino)pyrimidin-4(3H)-one. GTP + 4 H2O <=> Formate + 2,5-Diamino-6-(5-phospho-D-ribosylamino)pyrimidin-4(3H)-one + 2 Orthophosphate (R00425, EC 3.5.4.25). Catalysed by GTP cyclohydrolase II: ribA (ABZO29_09465), ribA (ABZO29_23500).
5-Amino-6-(1-D-ribitylamino)uracil + L-3,4-Dihydroxybutan-2-one 4-phosphate <=> 6,7-Dimethyl-8-(D-ribityl)lumazine. 5-Amino-6-(1-D-ribitylamino)uracil + L-3,4-Dihydroxybutan-2-one 4-phosphate <=> 6,7-Dimethyl-8-(D-ribityl)lumazine + 2 H2O + Orthophosphate (R04457, EC 2.5.1.78). Catalysed by 6,7-dimethyl-8-ribityllumazine synthase: ribH (ABZO29_37310).
4-Hydroxybenzoate + all-trans-Polyprenyl diphosphate <=> 4-Hydroxy-3-polyprenylbenzoate. all-trans-Polyprenyl diphosphate + 4-Hydroxybenzoate <=> 4-Hydroxy-3-polyprenylbenzoate + Diphosphate (R05000, EC 2.5.1.39). Catalysed by 4-hydroxybenzoate polyprenyltransferase: mqnP (ABZO29_19515).
D-Mannose 1-phosphate <=> GDP-mannose. GTP + D-Mannose 1-phosphate <=> Diphosphate + GDP-mannose (R00885, EC 2.7.7.13). Catalysed by mannose-1-phosphate guanylyltransferase: ABZO29_26445.
Indoleglycerol phosphate <=> Indole. Indoleglycerol phosphate <=> Indole + D-Glyceraldehyde 3-phosphate (R02340, EC 4.2.1.20). Catalysed by tryptophan synthase alpha chain: trpA (ABZO29_33185).
L-Methionine <=> S-Adenosyl-L-methionine. Orthophosphate + Diphosphate + S-Adenosyl-L-methionine <=> ATP + L-Methionine + H2O (R00177, EC 2.5.1.6). Catalysed by S-adenosylmethionine synthetase: metK (ABZO29_25000), metK (ABZO29_36825).
(2S,4S)-4-Hydroxy-2,3,4,5-tetrahydrodipicolinate <=> 2,3,4,5-Tetrahydrodipicolinate. 2,3,4,5-Tetrahydrodipicolinate + NAD+ + H2O <=> (2S,4S)-4-Hydroxy-2,3,4,5-tetrahydrodipicolinate + NADH + H+ (R04198, EC 1.17.1.8). Catalysed by 4-hydroxy-tetrahydrodipicolinate reductase: dapB (ABZO29_13700).
(2S,4S)-4-Hydroxy-2,3,4,5-tetrahydrodipicolinate <=> 2,3,4,5-Tetrahydrodipicolinate. 2,3,4,5-Tetrahydrodipicolinate + NADP+ + H2O <=> (2S,4S)-4-Hydroxy-2,3,4,5-tetrahydrodipicolinate + NADPH + H+ (R04199, EC 1.17.1.8). Catalysed by 4-hydroxy-tetrahydrodipicolinate reductase: dapB.
LL-2,6-Diaminoheptanedioate <=> meso-2,6-Diaminoheptanedioate (R02735, EC 5.1.1.7). Catalysed by diaminopimelate epimerase: dapF (ABZO29_13400).
meso-2,6-Diaminoheptanedioate <=> L-Lysine. meso-2,6-Diaminoheptanedioate <=> L-Lysine + CO2 (R00451, EC 4.1.1.20). Catalysed by diaminopimelate decarboxylase: lysA (ABZO29_15580).
Chorismate <=> Anthranilate. Chorismate + Ammonia <=> Anthranilate + Pyruvate + H2O (R00985, EC 4.1.3.27). Catalysed by anthranilate synthase component I: ABZO29_33150.
Chorismate <=> Anthranilate. Chorismate + L-Glutamine <=> Anthranilate + Pyruvate + L-Glutamate (R00986, EC 4.1.3.27). Catalysed by anthranilate synthase component I: ABZO29_33150.
Indoleglycerol phosphate <=> L-Tryptophan. L-Serine + Indoleglycerol phosphate <=> L-Tryptophan + D-Glyceraldehyde 3-phosphate + H2O (R02722, EC 4.2.1.20). Catalysed by tryptophan synthase alpha chain: trpA.
L-Homoserine <=> O-Phospho-L-homoserine. ATP + L-Homoserine <=> ADP + O-Phospho-L-homoserine (R01771, EC 2.7.1.39). Catalysed by homoserine kinase: thrB (ABZO29_15565).
O-Phospho-L-homoserine <=> L-Threonine. O-Phospho-L-homoserine + H2O <=> L-Threonine + Orthophosphate (R01466, EC 4.2.3.1). Catalysed by threonine synthase: thrC (ABZO29_15570), thrC (ABZO29_24300).
(S)-3-Chloro-beta-tyrosyl-[pcp] <=> (S)-3-Chloro-4,5-dihydroxy-beta-phenylalanyl-[pcp]. (S)-3-Chloro-beta-tyrosyl-[pcp] + FADH2 + Oxygen <=> (S)-3-Chloro-4,5-dihydroxy-beta-phenylalanyl-[pcp] + FAD + H2O (R10731, EC 1.14.14.15). Catalysed by two-component FAD-dependent monooxygenase: ABZO29_03095.
dTDP-4-dehydro-beta-L-rhamnose <=> dTDP-L-rhamnose. dTDP-L-rhamnose + NADP+ <=> dTDP-4-dehydro-beta-L-rhamnose + NADPH + H+ (R02777, EC 1.1.1.133). Catalysed by dTDP-4-dehydrorhamnose reductase: rfbD (ABZO29_05955), rfbD (ABZO29_06730).
L-Arogenate <=> L-Phenylalanine. L-Arogenate <=> L-Phenylalanine + H2O + CO2 (R00691, EC 4.2.1.51). Catalysed by prephenate dehydratase: pheA.
3-Dehydroshikimate <=> 3,4-Dihydroxybenzoate. 3-Dehydroshikimate <=> 3,4-Dihydroxybenzoate + H2O (R01627, EC 4.2.1.118). Catalysed by 3-dehydroshikimate dehydratase: ABZO29_09410.
L-Lysine <=> Cadaverine. L-Lysine <=> Cadaverine + CO2 (R00462, EC 4.1.1.18). Catalysed by lysine decarboxylase: desA (ABZO29_27745).
L-Glutamate + L-Cysteine => gamma-L-Glutamyl-L-cysteine. ATP + L-Glutamate + L-Cysteine <=> ADP + Orthophosphate + gamma-L-Glutamyl-L-cysteine (R00894, EC 6.3.2.2). Catalysed by glutamate---cysteine ligase: egtA (ABZO29_06945), egtA (ABZO29_08845).
